One subsystem of Path2Models BMID000000140285, a genome-scale metabolic model of Salinibacter ruber (strain M8): 1 reaction and 1 gene.
The model assigns no subsystems; reactions are grouped by the KEGG pathway of their KEGG reaction, so a group may be only a fragment of its pathway. Arrows are two-way because the pipeline did not curate directions.

- H(+) + GDP-alpha-D-mannose + Dolichyl phosphate <-> Dolichyl phosphate D-mannose + GDP(2-) in the intracellular. GDPmannose:dolichyl-phosphate O-beta-D-mannosyltransferase (EC 2.4.1.83), encoded by SRM_02188.

Subsystem: N-Glycan biosynthesis